Glutathione metabolism in Arabidopsis thaliana
Subsystem of Model Exported from COBRA Toolbox (emilpaulitz/PCM), a genome-scale metabolic model of Arabidopsis thaliana. It holds 8 reactions and 9 genes.

- NADP+ + Isocitrate <=> NADPH + CO2, carbon dioxide + alpha-Ketoglutarate, 2-Oxoglutarate in the chloroplast. Isocitrate:NADP+ oxidoreductase (decarboxylating) (EC 1.1.1.42), encoded by lcl_NC_062965.1_prot_XP_047953532.1_2113. KEGG R00267; MetaNetX MNXR191121.
- NADPH + H+, proton + Glutathione disulfide => NADP+ + 2 Glutathione in the chloroplast. glutathione:NADP+ oxidoreductase (EC 1.8.1.7), encoded by LOC125222248. Rhea 11740, 11741; KEGG R00115; MetaNetX MNXR100098.
- Hydrogen peroxide + 2 Glutathione => 2 H2O, water + Glutathione disulfide in the chloroplast. glutathione:hydrogen-peroxide oxidoreductase (EC 1.11.1.9), encoded by GPX7 [At4g31870]. Rhea 16833, 16834; KEGG R00274; MetaNetX MNXR100446. Imported from aragem model, gpr from Uniprot
- H2O, water + Cys-Gly => Glycine + Cysteine in the chloroplast. L-cysteinylglycine dipeptidase (EC 3.4.11.1, 3.4.11.2, 3.4.11.23, 3.4.13.-), encoded by AT4G30910 [At4g30910] or LAP2 [At4g30920]. Rhea 28783, 28784; KEGG R00899; MetaNetX MNXR95828. Imported from aragem model, gpr from Uniprot
- Adenosine 5-triphosphate + Glycine + gamma-L-Glutamyl-L-cysteine => Adenosine 5-diphosphate + Orthophosphate + Glutathione + 2 H+, proton in the chloroplast. gamma-L-glutamyl-L-cysteine:glycine ligase (ADP-forming) (EC 6.3.2.3), encoded by GSH2 [At5g27380]. Rhea 13557, 13558; KEGG R00497; MetaNetX MNXR100450. Imported from aragem model, gpr from Uniprot
- 2 Glutathione + Dehydroascorbate => Ascorbate + Glutathione disulfide in the chloroplast. glutathione:dehydroascorbate oxidoreductase (EC 1.8.5.1), encoded by DHAR3 [At5g16710]. KEGG R01108; MetaNetX MNXR191861. Imported from aragem model, gpr from Uniprot
- H2O, water + Glutathione => Glutamate + Cys-Gly in the chloroplast. glutathione gamma-glutamylaminopeptidase (EC 3.4.19.13), encoded by unknown gene. Rhea 28807, 28808; KEGG R00494; MetaNetX MNXR100136. Evidence and GPR from Uniprot or BRENDA
- Adenosine 5-triphosphate + Glutamate + Cysteine => Adenosine 5-diphosphate + Orthophosphate + gamma-L-Glutamyl-L-cysteine in the chloroplast. L-glutamate:L-cysteine gamma-ligase (ADP-forming) (EC 6.3.2.2), encoded by LOC125189142 or LOC125215092. Rhea 13285, 13286; KEGG R00894; MetaNetX MNXR100074.